Geraniol degradation in Lacticaseibacillus casei M36
Subsystem of Lactobacillus casei M36 (Tjmoutinho/Lactobacillus), a genome-scale metabolic model of Lacticaseibacillus casei M36. It holds 3 reactions and 1 gene.
The model file names no subsystems; reactions are grouped by the subsystem or pathway that their identifiers have in BiGG, VMH, KEGG or MetaCyc, so a group may be only a fragment of its pathway.

1. rxn07875 (rxn07875_c), EC 1.2.1.-, 1.2.1.86
   H2O + NAD + Geranial ⇌ NADH + 2 H+ + Geranic acid  (cytosol)
   Genes: 1051657_._3_._peg_._110

2. rxn07876 (rxn07876_c), EC 1.2.1.-
   H2O + NAD + (R)-(+)-Citronellal ⇌ NADH + 2 H+ + Citronellate  (cytosol)
   Genes: 1051657_._3_._peg_._110

3. rxn07885 (rxn07885_c), EC 1.2.1.-
   H2O + NAD + (S)-(-)-Citronellal ⇌ NADH + 2 H+ + Citronellate  (cytosol)
   Genes: 1051657_._3_._peg_._110